Nicotinate and nicotinamide metabolism in Bacteroidales bacterium UBA3672
Subsystem of 1950496.0 (lanl/friendlyNets), a genome-scale metabolic model of Bacteroidales bacterium UBA3672. It holds 11 reactions and 9 genes.
The model file names no subsystems; reactions are grouped by the subsystem or pathway that their identifiers have in BiGG, VMH, KEGG or MetaCyc, so a group may be only a fragment of its pathway.

reaction | equation | compartment | EC | gene rule | PMID
rxn01670_c0: Nicotinamide ribonucleotide phosphohydrolase | H2O + Nicotinamide ribonucleotide → N-Ribosylnicotinamide + Phosphate | cytosol | 3.1.3.5 | MDA3823972.1 | -
rxn01646_c0: N-Ribosylnicotinamide:orthophosphate ribosyltransferase | Phosphate + N-Ribosylnicotinamide ⇌ Nicotinamide + H+ + Ribose 1-phosphate | cytosol | 2.4.2.1 | MDA3821671.1 | -
rxn01647_c0: Nicotinate D-ribonucleoside:orthophosphate ribosyltransferase | Phosphate + Nicotinate D-ribonucleoside ⇌ Niacin + H+ + Ribose 1-phosphate | cytosol | 2.4.2.1 | MDA3821671.1 | -
rxn01265_c0: Nicotinate D-ribonucleotide:diphosphate phosphoribosyltransferase | PRPP + Niacin → PPi + Nicotinate ribonucleotide | cytosol | 2.4.2.11 | - | -
rxn02400_c0: Nicotinate D-ribonucleotide phosphohydrolase | Nicotinate ribonucleotide + H2O → Nicotinate D-ribonucleoside + Phosphate | cytosol | 3.1.3.5 | MDA3823972.1 or MDA3823468.1 | -
rxn01669_c0: Nicotinamide-D-ribonucleotide amidohydrolase | H2O + Nicotinamide ribonucleotide ⇌ NH3 + Nicotinate ribonucleotide | cytosol | 3.5.1.42 | MDA3821730.1 | -
rxn02402_c0: Nicotinate-nucleotide:pyrophosphate phosphoribosyltransferase (carboxylating) | Quinolinate + H+ + PRPP → CO2 + PPi + Nicotinate ribonucleotide | cytosol | 2.4.2.19 | MDA3821859.1 | -
rxn00077_c0: ATP:NAD+ 2'-phosphotransferase | ATP + NAD → NADP + ADP + H+ | cytosol | 2.7.1.23 | MDA3822963.1 | -
rxn00338_c0: L-aspartate:oxygen oxidoreductase | O2 + L-Aspartate → Iminoaspartate + H2O2 + H+ | cytosol | 1.4.3.16 | MDA3821630.1 | -
rxn00138_c0: deamido-NAD+:ammonia ligase (AMP-forming) | Deamido-NAD + ATP + NH3 → NAD + PPi + AMP + 2 H+ | cytosol | 6.3.1.5, 6.3.5.1 | MDA3822025.1 or MDA3822547.1 | -
rxn00105_c0: ATP:nicotinamide-nucleotide adenylyltransferase | ATP + Nicotinamide ribonucleotide → NAD + PPi | cytosol | 2.7.7.1, 2.7.7.18 | - | -

Genes: MDA3823972.1, MDA3823468.1, MDA3821730.1, MDA3821859.1, MDA3821671.1, MDA3822963.1, MDA3821630.1, MDA3822025.1, MDA3822547.1